Miscellaneous in Homo sapiens
Subsystem of blankName (saracardoso/Metabolic_Models), a genome-scale metabolic model of Homo sapiens. It holds 53 reactions and 68 genes.

reaction | equation | compartment | EC | gene rule | PMID
MAR05407 | CO2 + H2O → carbonate | extracellular | 4.2.1.1 | CA12 or CA2 or CA9 or CA14 or CA6 or CA1 or NAE1 or CA3 or CA4 or CA7 or CA5B or CA5A or CA8 or CA13 | 10938543, 11493685, 12713833, 12747791, 14640555, 17259996, 17504134, 17826101, 7011879, 7672338 Closed in the default model.
MAR05409 | carbonate → H+ + HCO3- | extracellular | - | - | - Closed in the default model.
MAR03955 | CO2 + H2O → H+ + HCO3- | cytosol | 4.2.1.1 | CA12 or CA2 or CA9 or CA14 or CA6 or CA1 or NAE1 or CA3 or CA4 or CA7 or CA5B or CA5A or CA8 or CA13 | -
MAR08749 | H+ + HCO3- → carbonate | cytosol | - | - | - Closed in the default model.
MAR03984 | 2 H2O2 → 2 H2O + O2 | peroxisome | 1.11.1.6 | CAT or ABTB2 | 12054464, 1657986
MAR04201 | H2O2 + methanol → formaldehyde + 2 H2O | cytosol | 1.11.1.6, 1.11.1.7 | PRDX6 or EPX or CAT or PXDN or PXDNL or LPO | 12054464 Closed in the default model.
MAR04202 | methanol + NAD+ → formaldehyde + H+ + NADH | cytosol | 1.1.1.244 | ADHFE1 or ADH6 or PTGR3 or ADH1A or ADH7 or ADH1B or ADH5 or ADH4 or ADH1C | - Closed in the default model.
MAR05127 | NH4+ → H+ + NH3 | cytosol | - | - | - Closed in the default model.
MAR05128 | NH4+ → H+ + NH3 | extracellular | - | - | - Closed in the default model.
MAR05363 | H2O + triphosphate → H+ + Pi + PPi | cytosol | 3.6.1.25 | - | 11278456
MAR05406 | CO2 + H2O → carbonate | cytosol | 4.2.1.1 | CA12 or CA2 or CA9 or CA14 or CA6 or CA1 or NAE1 or CA3 or CA4 or CA7 or CA5B or CA5A or CA8 or CA13 | 10938543, 11493685, 12713833, 12747791, 14640555, 17259996, 17504134, 17826101, 7011879, 7672338 Closed in the default model.
MAR07794 | H2O + PPi → H+ + 2 Pi | nucleus | - | LHPP or PPA2 or PRUNE1 or PPA1 | -
MAR08617 | H2O + triphosphate → H+ + Pi + PPi | mitochondria | - | - | -
MAR08750 | H+ + HCO3- → carbonate | mitochondria | - | - | - Closed in the default model.
MAR08751 | CO2 + H2O → carbonate | mitochondria | 4.2.1.1 | CA5B or CA5A | - Closed in the default model.
MAR08752 | H2O2 + methanol → formaldehyde + 2 H2O | lysosome | 1.11.1.7, 1.11.1.8, 1.11.2.2 | MPO or TPO or PRDX6 or EPX or LPO | - Closed in the default model.
Thioredoxin (Ubiquinone 10) Reductase (NADPH) | H+ + NADPH + ubiquinone → NADP+ + ubiquinol | cytosol | 1.8.1.9 | TXNRD1 | 12435734, 8577704, 8999974
Thioredoxin (Ubiquinone 10) Reductase (NADH) | H+ + NADH + ubiquinone → NAD+ + ubiquinol | cytosol | 1.8.1.9 | TXNRD1 | 12435734, 8577704, 8999974
Steroyl Coenzyme A, Hydrogen-Donor:Oxygen Oxidoreductase Polyunsaturated Fatty Acid Biosynthesis | 2 ferrocytochrome B5 + 2 H+ + O2 + palmitoyl-CoA → 2 ferricytochrome B5 + 2 H2O + palmitoleoyl-CoA | cytosol | 1.14.19.1 | SCD or SCD5 | 15907797, 17530838, 18286258 Closed in the default model.
Steroyl Coenzyme A, Hydrogen-Donor:Oxygen Oxidoreductase Polyunsaturated Fatty Acid Biosynthesis | 2 ferrocytochrome B5 + 2 H+ + O2 + stearoyl-CoA → 2 ferricytochrome B5 + 2 H2O + oleoyl-CoA | cytosol | 1.14.19.1 | SCD or SCD5 | 15907797, 17530838, 18286258 Closed in the default model.
2-Amino-4-Hydroxy-6- (Erythro-1, 2, 3-Trihydroxypropyl) Dihydropteridine Triphosphate Phosphohydrolase (Alkaline Optimum) | 3 H2O + 6-[(1S,2R)-1,2-dihydroxy-3-triphosphooxypropyl]-7,8-dihydropterin ⇌ dihydroneopterin + 2 H+ + 3 Pi | extracellular | 3.1.3.1 | ALPL | 1730777
3, 4-Dihydroxymandelaldehyde:NAD+ Oxidoreductase Tyrosine Metabolism | H2O + NAD+ + 3,4-dihydroxymandelaldehyde → 2 H+ + NADH + 3,4-dihydroxymandelate | mitochondria | 1.2.1.5 | ALDH3B1 or ALDH3A1 or ALDH3B2 or ALDH1A3 | 10424772, 11958479, 3466164 Closed in the default model.
3, 4-Dihydroxymandelaldehyde:NADP+ Oxidoreductase Tyrosine Metabolism | H2O + NADP+ + 3,4-dihydroxymandelaldehyde → 2 H+ + NADPH + 3,4-dihydroxymandelate | mitochondria | 1.2.1.5 | ALDH3B1 or ALDH3A1 or ALDH3B2 or ALDH1A3 | 11790142, 12604221 Closed in the default model.
3-Methoxy-4-Hydroxyphenylacetaldehyde:NAD+ Oxidoreductase Tyrosine Metabolism | H2O + NAD+ + 3-methoxy-4-hydroxyphenylacetaldehyde → 2 H+ + NADH + homovanillate | mitochondria | 1.2.1.5 | ALDH3B1 or ALDH3A1 or ALDH3B2 or ALDH1A3 | 17379813, 18621017 Closed in the default model.
3-Methoxy-4-Hydroxyphenylacetaldehyde:NADP+ Oxidoreductase Tyrosine Metabolism | H2O + NADP+ + 3-methoxy-4-hydroxyphenylacetaldehyde → 2 H+ + NADPH + homovanillate | mitochondria | 1.2.1.5 | ALDH3B1 or ALDH3A1 or ALDH3B2 or ALDH1A3 | 1898068 Closed in the default model.
3-Methoxy-4-Hydroxyphenylglycolaldehyde:NAD+ Oxidoreductase Tyrosine Metabolism | H2O + NAD+ + 3-methoxy-4-hydroxyphenylglycolaldehyde → 2 H+ + NADH + vanillylmandelate | mitochondria | 1.2.1.5 | ALDH3B1 or ALDH3A1 or ALDH3B2 or ALDH1A3 | 17379813, 18621017 Closed in the default model.
3-Methoxy-4-Hydroxyphenylglycolaldehyde:NADP+ Oxidoreductase Tyrosine Metabolism | H2O + NADP+ + 3-methoxy-4-hydroxyphenylglycolaldehyde → 2 H+ + NADPH + vanillylmandelate | mitochondria | 1.2.1.5 | ALDH3B1 or ALDH3A1 or ALDH3B2 or ALDH1A3 | 17379813, 18621017 Closed in the default model.
Uroporphyrinogen I Carboxy-Lyase | 4 H+ + uroporphyrinogen I ⇌ 4 CO2 + coproporphyrinogen I | extracellular | 4.1.1.37 | UROD | 17360334
Sterol O-Acyltransferase | cholesterol + (2E)-hexadecenoyl-CoA → cholesterol-ester-palmn + CoA | endoplasmic reticulum | 2.3.1.26 | SOAT1 or SOAT2 | 2760547, 7822296, 9242919
Glycerol-3-Phosphate 1-O-Acyltransferase | sn-glycerol-3-phosphate + (2E)-hexadecenoyl-CoA → 1-acylglycerol-3P-palmn + CoA | cytosol | 2.3.1.15 | GPAT3 or GPAT4 | 12573444, 17170135, 17389595
D-Galactosyl-N-Acetyl-D-Galactosaminyl- (N-Acetylneuraminyl)-D- Galactosyl-D-Glucosylceramide Galactohydrolase | H2O + GM1 → galactose + GM2 | extracellular | 3.2.1.23 | GLB1 | 12133002, 4475632, 5810070
Acyl-CoA Oxidase | butyryl-CoA + ubiquinone → crotonyl-CoA + ubiquinol | mitochondria | 1.3.3.6 | ACOX3 or ACOX1 | 17603022, 1774065, 3597357, 6240978, 7876265
Long-Chain-Acyl Coenzyme A Dehydrogenase | gamma-linolenoyl-CoA + 4 H+ + 2 malonyl-CoA + 2 NADPH + 2 O2 → 4 CO2 + 2 CoA + dihomo-gamma-linolenoyl-CoA + 2 H2O + 2 NADP+ | endoplasmic reticulum | 2.3.1.86 | - | - Closed in the default model.
Dihydrolipoyl Dehydrogenase | H+ + H2O2 + thiocyanate → H2O + hypothiocyanite | extracellular | 1.8.1.4 | LPO | 11013238, 9665099 Closed in the default model.
RE0936E | H2O + beta-casomorphin → isoleucine + beta-casomorphin (1-6) | extracellular | - | ACE2 | 10969042, 11815627 Closed in the default model.
RE0937E | H2O + neocasomorphin → isoleucine + neocasomorphin (1-5) | extracellular | 3.1.6.2 | ACE2 | 10969042, 11815627 Closed in the default model.
RE0938E | H2O + apelin-13 → phenylalanine + apelin-(1-12) | extracellular | - | ACE2 | 10969042, 11384769, 11815627 Closed in the default model.
Peroxidase | 3 H2O2 + 2 Cyanosulfurous Acid Anion → 6 H+ + 2 H2O + 2 sulfite + 2 Cyanate | extracellular | 1.11.1.7 | LPO | 11013238
2',3'-Cyclic-Nucleotide 3'-Phosphodiesterase | H2O + 2,3-cyclic-UMP ⇌ H+ + 3-UMP | extracellular | 3.1.4.37 | CNP | 12225906
Chymase | 2 H2O + kinetensin → leucine + phenylalanine + kinetensin 1-7 | extracellular | 3.4.21.39 | CMA1 | 1800960 Closed in the default model.
Carboxypeptidase A | H2O + kinetensin → leucine + kinetensin 1-8 | extracellular | 3.4.17.1 | CPA1 or CPA2 or CPA5 or CPA6 | 1800960 Closed in the default model.
Carboxypeptidase A | H2O + neuromedin N → leucine + neuromedin N(1-4) | extracellular | 3.4.17.1 | CPA1 or CPA2 or CPA5 or CPA6 | 1309362 Closed in the default model.
Peptidyl-Dipeptidase A | H2O + N-acetyl-seryl-aspartyl-lysyl-proline → N-acetyl-seryl-aspartate + lysyl-proline | extracellular | 3.4.15.1 | ACE2 or ACE | 11244003 Closed in the default model.
Peroxidase | chloride + H+ + H2O2 → H2O + hypochlorite | extracellular | 1.11.1.7 | LPO | 10753880 Closed in the default model.
Peroxidase | H+ + nitrite + hypochlorite ⇌ H2O + nitryl-chloride | extracellular | 1.11.1.7 | LPO | 9450756
Beta-Glucuronidase | H2O + gamma-CEHC-glucuronide ⇌ H+ + glucuronate + gamma-carboxyethyl-hydroxychroman | extracellular | 3.2.1.31 | KL | 10191290
Beta-Glucuronidase | H2O + alpha-CEHC-glucuronide → H+ + glucuronate + 3-carboxy-alpha-chromanol | extracellular | 3.2.1.31 | KL | 10191290, 10690708, 11087858, 11818531 Closed in the default model.
P-Cresol Sulfate Formation from P-Cresol | PAPS + P-Cresol → PAP + P-Cresol Sulfate | cytosol | - | SULT1A1 | 19667173, 22306194
Oxaloacetate Decarboxylase | H+ + OAA → CO2 + pyruvate | cytosol | - | - | - Closed in the default model.
Transport of De-Fuc Form of Pa6, Lysosomal | de-Fuc form of PA6 (wo peptide linkage) [cytosol] ⇌ de-Fuc form of PA6 (wo peptide linkage) [lysosome] | several | - | - | -
2-Deoxyuridine 5-Diphosphate:Oxidized-Thioredoxin 2-Oxidoreductase | dADP + H2O + oxidized thioredoxin → ADP + thioredoxin | mitochondria | 1.17.4.1 | (RRM2B and TXN2 and RRM1 and RRM2) or (RRM2B and TXN and RRM1 and RRM2) | 5553404, 5671058
NADPH:Oxidized-Thioredoxin Oxidoreductase | NADP+ + thioredoxin → H+ + NADPH + oxidized thioredoxin | mitochondria | 1.8.1.9 | TXNRD2 or TXNRD1 | 5553404, 5671058
2-Deoxyuridine 5-Diphosphate:Oxidized-Thioredoxin 2-Oxidoreductase | dGDP + H2O + oxidized thioredoxin → GDP + thioredoxin | mitochondria | 1.17.4.1 | (RRM2B and TXN2 and RRM1 and RRM2) or (RRM2B and TXN and RRM1 and RRM2) | 5553404, 5671058